Diaphorobacter-nitroreducens (paromita98/RECONSTRUCTION-OF-GENOME-SCALE-METABOLIC-MODEL): oleate beta-oxidation (isomerase-dependent, yeast)
Organism: Diaphorobacter nitroreducens
10 reactions and 3 genes.

reaction | equation | compartment | EC | gene rule | PMID
rxn02869_c0: 3-cis-Dodecenoyl-CoA delta3-cis-delta2-trans-isomerase | (3Z)-Dodecenoyl-CoA <=> H+ + (2E)-Dodecenoyl-CoA | cytosol | 5.3.3.8 | NZ_CP016278_1_3775399_3777378 or NZ_CP016278_1_683529_685577 | -
rxn03254_c0: cis,cis-3,6-Dodecadienoyl-CoA delta3-cis-delta2-trans-isomerase | cis,cis-3,6-Dodecadienoyl-CoA <=> trans,cis-Lauro-2,6-dienoyl-CoA | cytosol | 5.3.3.8 | NZ_CP016278_1_3775399_3777378 or NZ_CP016278_1_683529_685577 | -
rxn08706_c0: hexadecenoyl-coa cis-trans isomerization | Hexadecenoyl-CoA => H+ + (2E)-Hexadecenoyl-CoA | cytosol | 5.3.3.8 | NZ_CP016278_1_3775399_3777378 or NZ_CP016278_1_683529_685577 | -
rxn09038_c0: Octadecenoyl-coa cis-trans isomerization | Octadecenoyl-CoA => (2E)-Octadecenoyl-CoA | cytosol | 5.3.3.8 | NZ_CP016278_1_3775399_3777378 or NZ_CP016278_1_683529_685577 | -
rxn09288_c0: tetradecenoyl-coa cis-trans isomerization | Tetradecenoyl-CoA => H+ + (2E)-Tetradecenoyl-CoA | cytosol | 5.3.3.8 | NZ_CP016278_1_3775399_3777378 or NZ_CP016278_1_683529_685577 | -
rxn09475_c0: acyl-CoA oxidase (octadecanoyl-CoA), peroxisomal | H+ + O2 + strcoa => H2O2 + (2E)-Octadecenoyl-CoA | cytosol | 1.3.3.6 | NZ_CP016278_1_375256_374084 | -
rxn09476_c0: acyl-CoA oxidase (hexadecanoyl-CoA), peroxisomal | O2 + Palmitoyl-CoA => H2O2 + (2E)-Hexadecenoyl-CoA | cytosol | 1.3.3.6 | NZ_CP016278_1_375256_374084 | -
rxn09477_c0: acyl-CoA oxidase | O2 + Myristoyl-CoA => H2O2 + (2E)-Tetradecenoyl-CoA | cytosol | 1.3.3.6 | NZ_CP016278_1_375256_374084 | -
rxn09478_c0: acyl-CoA oxidase (dodecanoyl-CoA), peroxisomal | O2 + Lauroyl-CoA => H2O2 + (2E)-Dodecenoyl-CoA | cytosol | 1.3.3.6 | NZ_CP016278_1_375256_374084 | -
rxn09479_c0: acyl-CoA oxidase (decanoyl-CoA), peroxisomal | O2 + Decanoyl-CoA => H2O2 + (2E)-Decenoyl-CoA | cytosol | 1.3.3.6 | NZ_CP016278_1_375256_374084 | -

Genes: NZ_CP016278_1_3775399_3777378, NZ_CP016278_1_683529_685577, NZ_CP016278_1_375256_374084